GCA_006742065.1 (dienerlab/2026_strain_course): pyrimidine deoxyribonucleotide phosphorylation
Organism: an organism or community that the file does not name
20 reactions and 4 genes.

1. ATP:2'-deoxy-5-hydroxymethylcytidine-5'-diphosphate phosphotransferase, EC 2.7.4.6
   ATP + 2'-Deoxy-5-hydroxymethylcytidine-5'-diphosphate ⇌ ADP + 2'-Deoxy-5-hydroxymethylcytidine-5'-triphosphate  (cytosol)
   Genes: AP019716_1_193
   KEGG R00139; MetaNetX MNXR106405

2. ATP:5-hydroxymethyldeoxycytidylate phosphotransferase, EC 2.7.4.12, 2.7.4.13, 2.7.4.9
   ADP + 2'-Deoxy-5-hydroxymethylcytidine-5'-diphosphate ⇌ H+ + ATP + 5-Hydroxymethyldeoxycytidylate  (cytosol)
   Genes: AP019716_1_131
   KEGG R00140; MetaNetX MNXR106406

3. ATP:UDP phosphotransferase, EC 2.7.4.6
   ATP + UDP ⇌ ADP + UTP  (cytosol)
   Genes: AP019716_1_193
   KEGG R00156; MetaNetX MNXR101935

4. ATP:UMP phosphotransferase, EC 2.7.4.22, 2.7.4.14
   H+ + ATP + UMP ⇌ ADP + UDP  (cytosol)
   Genes: AP019716_1_1911 or AP019716_1_2423
   KEGG R00158; MetaNetX MNXR105118

5. ATP:GDP phosphotransferase, EC 2.7.4.6
   ATP + GDP ⇌ ADP + GTP  (cytosol)
   Genes: AP019716_1_193
   KEGG R00330; MetaNetX MNXR96119

6. ATP:nucleoside-diphosphate phosphotransferase, EC 2.7.4.6
   ATP + NDP ⇌ ADP + NTP  (cytosol)
   Genes: AP019716_1_193
   KEGG R00331; MetaNetX MNXR106478

7. ATP:CMP phosphotransferase, EC 2.7.4.22, 2.7.4.14
   H+ + ATP + CMP → ADP + CDP  (cytosol)
   Genes: AP019716_1_1911 or AP019716_1_2423
   KEGG R00512; MetaNetX MNXR97047

8. ATP:CDP phosphotransferase, EC 2.7.4.6
   ATP + CDP ⇌ ADP + CTP  (cytosol)
   Genes: AP019716_1_193
   KEGG R00570; MetaNetX MNXR101936

9. ATP:IDP phosphotransferase, EC 2.7.4.6
   ATP + IDP ⇌ ADP + ITP  (cytosol)
   Genes: AP019716_1_193
   KEGG R00722; MetaNetX MNXR101941

10. ATP:dADP phosphotransferase, EC 2.7.4.6
   ATP + dADP ⇌ ADP + dATP  (cytosol)
   Genes: AP019716_1_193
   KEGG R01137; MetaNetX MNXR101940

11. ATP:dCMP phosphotransferase, EC 2.7.4.22, 2.7.4.14
   H+ + ATP + dCMP ⇌ ADP + dCDP  (cytosol)
   Genes: AP019716_1_1911 or AP019716_1_2423
   KEGG R01665; MetaNetX MNXR97053

12. ATP:dCDP phosphotransferase, EC 2.7.4.6
   ATP + dCDP ⇌ ADP + dCTP  (cytosol)
   Genes: AP019716_1_193
   KEGG R02326; MetaNetX MNXR101939

13. ATP:(d)GMP phosphotransferase, EC 2.7.4.12, 2.7.4.13, 2.7.4.9
   H+ + ATP + dGMP ⇌ ADP + dGDP  (cytosol)
   Genes: AP019716_1_131
   KEGG R02090; MetaNetX MNXR97320

14. ATP:dGDP phosphotransferase, EC 2.7.4.6
   ATP + dGDP ⇌ ADP + dGTP  (cytosol)
   Genes: AP019716_1_193
   KEGG R01857; MetaNetX MNXR96118

15. ATP:dTMP phosphotransferase, EC 2.7.4.12, 2.7.4.13, 2.7.4.9
   H+ + ATP + dTMP ⇌ ADP + dTDP  (cytosol)
   Genes: AP019716_1_131
   KEGG R02094; MetaNetX MNXR97804

16. ATP:dTDP phosphotransferase, EC 2.7.4.6
   ATP + dTDP ⇌ ADP + TTP  (cytosol)
   Genes: AP019716_1_193
   KEGG R02093; MetaNetX MNXR101937

17. ATP:dUMP phosphotransferase, EC 2.7.4.12, 2.7.4.13, 2.7.4.9
   H+ + ATP + dUMP ⇌ ADP + dUDP  (cytosol)
   Genes: AP019716_1_131
   KEGG R02098; MetaNetX MNXR105160

18. ATP:dUDP phosphotransferase, EC 2.7.4.6
   ATP + dUDP ⇌ ADP + dUTP  (cytosol)
   Genes: AP019716_1_193
   KEGG R02331; MetaNetX MNXR101938

19. ATP:dIDP phosphotransferase, EC 2.7.4.6
   ATP + dIDP ⇌ ADP + dITP  (cytosol)
   Genes: AP019716_1_193
   KEGG R03530; MetaNetX MNXR101934

20. ATP:deoxynucleoside-phosphate phosphotransferase, EC 2.7.4.12, 2.7.4.13, 2.7.4.9
   ATP + Deoxynucleoside phosphate ⇌ ADP + Deoxynucleoside diphosphate  (cytosol)
   Genes: AP019716_1_131 or AP019716_1_1911